De Novo Triacylglycerol Biosynthesis TG(15:0/22:6(4Z,7Z,10Z,13Z,16Z,19Z)/22:2(13Z,16Z)) (SMP0151783, PW153452)

Organism: Bos taurus
Category: Metabolite Pathway / Metabolic
Propagated by homology from SMP0017605

Reactions among these elements:
1. Dihydroxyacetone phosphate + NADH => Glycerol 3-phosphate + NAD; catalysed by Glycerol-3-phosphate dehydrogenase [NAD(+)], cytoplasmic (GPD1)
2. Pentadecanoyl-CoA + Glycerol 3-phosphate => Coenzyme A + LysoPA(15:0/0:0); catalysed by Glycerol-3-phosphate acyltransferase (GNPAT), glycerol-3-phosphate acyltransferase
3. LysoPA(15:0/0:0) + Docosahexaenoyl-CoA => Coenzyme A + PA(15:0/22:6(4Z,7Z,10Z,13Z,16Z,19Z)); catalysed by 1-Acyl-sn-glycerol-3-phosphate acyltransferase (AGPAT1)
4. PA(15:0/22:6(4Z,7Z,10Z,13Z,16Z,19Z)) + Water => DG(15:0/22:6(4Z,7Z,10Z,13Z,16Z,19Z)/0:0) + Phosphate; catalysed by Phosphatidate phosphatase
5. DG(15:0/22:6(4Z,7Z,10Z,13Z,16Z,19Z)/0:0) + Docosadienoyl-CoA => TG(15:0/22:6(4Z,7Z,10Z,13Z,16Z,19Z)/22:2(13Z,16Z)) + Coenzyme A; catalysed by Diacylglycerol O-acyltransferase

Proteins:
Glycerol-3-phosphate dehydrogenase [NAD(+)], cytoplasmic (GPD1, Q5EA88)

Metabolites:
Coenzyme A; DG(15:0/22:6(4Z,7Z,10Z,13Z,16Z,19Z)/0:0); Dihydroxyacetone phosphate; Docosadienoyl-CoA; Docosahexaenoyl-CoA; Glycerol 3-phosphate; Hydrogen Ion; LysoPA(15:0/0:0); NAD; NADH; PA(15:0/22:6(4Z,7Z,10Z,13Z,16Z,19Z)); Pentadecanoyl-CoA; Phosphate; TG(15:0/22:6(4Z,7Z,10Z,13Z,16Z,19Z)/22:2(13Z,16Z)); Water

Description:
A triglyceride (TG, triacylglycerol, TAG, or triacylglyceride) is an ester derived from glycerol and three fatty acids. Triglycerides are the main constituents of body fat in humans and other animals, as well as vegetable fat. They are also present in the blood to enable the bidirectional transference of adipose fat and blood glucose from the liver, and are a major component of human skin oils. (Wikipedia) De novo biosynthesis of triglycerides is also known as the phosphatidic acid pathway, and it is mainly associated with the liver and adipose tissue. All membrane-localized enzymes are coloured dark green in the image. First, dihydroxyacetone phosphate (or glycerone phosphate) from glycolysis is used by the cytosolic enzyme glycerol-3-phosphate dehydrogenase [NAD(+)] to synthesize sn-glycerol 3-phosphate. Second, the mitochondrial outer membrane enzyme glycerol-3-phosphate acyltransferase esterifies an acyl-group to the sn-1 position of sn-glycerol 3-phosphate to form 1-acyl-sn-glycerol 3-phosphate (lysophosphatidic acid or LPA). The next three steps are localized to the endoplasmic reticulum membrane. The enzyme 1-acyl-sn-glycerol-3-phosphate acyltransferase converts LPA into phosphatidic acid (1,2-diacyl-sn-glycerol 3-phosphate) by esterifying an acyl-group to the sn-2 position of the glycerol backbone. Next, magnesium-dependent phosphatidate phosphatase catalyzes the conversion of phosphatidic acid into diacylglycerol. Last, the enzyme diacylglycerol O-acyltransferase synthesizes triacylglycerol from diacylglycerol and a fatty acyl-CoA.

References:
PMID 16305752, PMID 16276094, PMID 11860120, PMID 19393038, PMID 11827942, PMID 12077321